EMBL GEMs Peptoniphilus duerdenii ATCC BAA 1640: Alternate Carbon Metabolism
Organism: Peptoniphilus duerdenii ATCC BAA 1640
32 reactions and 23 genes.
The model file names no subsystems; reactions are grouped by the subsystem or pathway that their identifiers have in BiGG, VMH, KEGG or MetaCyc, so a group may be only a fragment of its pathway.

1. Arabinose-5-phosphate isomerase, EC 5.3.1.13
   D-Ribulose 5-phosphate <=> D-Arabinose 5-phosphate  (cytosol)

2. N-acetyl-D-mannosamine kinase, EC 2.7.1.60
   N-Acetyl-D-mannosamine + ATP => N-Acetyl-D-mannosamine 6-phosphate + ADP + H+  (cytosol)
   Genes: WP_008900932.1

3. N-acetylmannosamine 6-phosphate epimerase, EC 5.1.3.9
   N-Acetyl-D-mannosamine 6-phosphate <=> N-Acetyl-D-glucosamine 6-phosphate  (cytosol)

4. L-fucose isomerase, EC 5.3.1.3
   D Arabinose <=> D-Ribulose  (cytosol)
   Genes: WP_040551770.1

5. Arginine deiminase, EC 3.5.3.6
   L-Arginine + H2O => L-Citrulline + Ammonium  (cytosol)
   Genes: WP_008901921.1 or WP_008901923.1

6. Deoxyribokinase, EC 2.7.1.15
   ATP + Deoxyribose => 2-Deoxy-D-ribose 5-phosphate + ADP + H+  (cytosol)
   Genes: WP_008902667.1

7. Deoxyribose-phosphate aldolase, EC 4.1.2.4
   2-Deoxy-D-ribose 5-phosphate => Acetaldehyde + Glyceraldehyde 3-phosphate  (cytosol)
   Genes: WP_008902221.1

8. Tagatose-bisphosphate aldolase, EC 4.1.2.40
   D-Tagatose 1,6-biphosphate <=> Dihydroxyacetone phosphate + Glyceraldehyde 3-phosphate  (cytosol)

9. Glycerol-3-phosphate dehydrogenase (NADP), EC 1.1.1.94
   Glycerol 3-phosphate + NADP+ <=> Dihydroxyacetone phosphate + H+ + NADPH  (cytosol)
   Genes: WP_008902231.1

10. Galactitol-1-phosphate dehydrogenase, EC 1.1.1.251, 1.1.1.
   Galactitol 1-phosphate + NAD+ <=> H+ + NADH + D-Tagatose 6-phosphate  (cytosol)

11. Phosphofructokinase, EC 2.7.1.56
   ATP + D-Tagatose 6-phosphate => ADP + H+ + D-Tagatose 1,6-biphosphate  (cytosol)
   Genes: WP_008901022.1

12. Glycerol kinase, EC 2.7.1.30
   ATP + Glycerol => ADP + Glycerol 3-phosphate + H+  (cytosol)
   Genes: WP_008902319.1

13. 3-hydroxyadipyl-CoA dehydrogenase (NAD+), EC 1.1.1.35
   (3S)-3-Hydroxyadipyl-CoA + NAD+ <=> H+ + NADH + 3-Oxoadipyl-CoA  (cytosol)

14. Hydroxypyruvate isomerase, EC 5.3.1.22
   Hydroxypyruvate <=> 2-Hydroxy-3-oxopropanoate  (cytosol)

15. Tartronate semialdehyde reductase, EC 1.1.1.60
   2-Hydroxy-3-oxopropanoate + H+ + NADH <=> (R)-Glycerate + NAD+  (cytosol)

16. Hydroxypyruvate reductase (NADH), EC 1.1.1.81
   H+ + Hydroxypyruvate + NADH => (R)-Glycerate + NAD+  (cytosol)
   Genes: WP_008901093.1

17. 2-Oxobutanoate formate lyase, EC 2.3.1.54
   2-Oxobutanoate + CoA => Formate + Propanoyl-CoA  (cytosol)
   Genes: WP_008900849.1 or (WP_008900848.1 and WP_008900849.1) or (WP_008900848.1 and WP_008900850.1)

18. Pyruvate synthase
   2-Oxobutanoate + CoA + Ferredoxin (oxidized form 4:2) <=> CO2 + H+ + Propanoyl-CoA + Ferredoxin (reduced form 4:2)  (cytosol)
   Genes: WP_008901673.1 and WP_008901674.1 and WP_008901675.1 and WP_040551309.1

19. 4-methyl-2-oxopentaoate dehydrogenase (ferredoxin)
   4-Methyl-2-oxopentanoate + CoA + Ferredoxin (oxidized form 4:2) <=> CO2 + H+ + Isovaleryl-CoA + Ferredoxin (reduced form 4:2)  (cytosol)
   Genes: WP_008901673.1 and WP_008901674.1 and WP_008901675.1 and WP_040551309.1

20. 3-methyl-2-oxobutanoate dehydrogenase (ferredoxin)
   3-Methyl-2-oxobutanoate + CoA + Ferredoxin (oxidized form 4:2) <=> CO2 + H+ + Isobutyryl-CoA + Ferredoxin (reduced form 4:2)  (cytosol)
   Genes: WP_008901673.1 and WP_008901674.1 and WP_008901675.1 and WP_040551309.1

21. 3-methyl-2-oxopentanoate dehydrogenase (ferredoxin)
   (S)-3-Methyl-2-oxopentanoate + CoA + Ferredoxin (oxidized form 4:2) <=> CO2 + H+ + 2-Methylbutanoyl-CoA + Ferredoxin (reduced form 4:2)  (cytosol)
   Genes: WP_008901673.1 and WP_008901674.1 and WP_008901675.1 and WP_040551309.1

22. 3-oxoacid CoA-transferase (Succinyl-CoA: 3-methylbutanoate)
   Succinyl-CoA + 3-Methylbutanoic acid <=> Succinate + Isovaleryl-CoA  (cytosol)
   Genes: WP_008900954.1

23. Propanoyl-CoA: succinate CoA-transferase, EC 2.8.3.1
   Propanoyl-CoA + Succinate => Propionate (n-C3:0) + Succinyl-CoA  (cytosol)
   Genes: WP_008900954.1

24. Acetate-CoA ligase (ADP-forming), EC 6.2.1.13
   ATP + CoA + Propionate (n-C3:0) => ADP + Phosphate + Propanoyl-CoA  (cytosol)

25. Phosphate acetyltransferase, EC 2.3.1.8
   Phosphate + Propanoyl-CoA => CoA + Propanoyl phosphate  (cytosol)
   Genes: WP_008901598.1

26. Propionate kinase, EC 2.7.2.15
   ADP + Propanoyl phosphate <=> ATP + Propionate (n-C3:0)  (cytosol)
   Genes: WP_040551316.1

27. 2-oxopent-4-enoate hydratase, EC 4.2.1.80
   H2O + 2-Oxopent-4-enoate => 4-Hydroxy-2-oxopentanoate  (cytosol)

28. 4-hydroxy-2-oxopentanoate aldolase, EC 4.1.3.39
   4-Hydroxy-2-oxopentanoate => Acetaldehyde + Pyruvate  (cytosol)
   Genes: WP_008902002.1

29. Phosphoglucomutase, EC 5.4.2.5
   D-Glucose 1-phosphate <=> D-Glucose 6-phosphate  (cytosol)
   Genes: WP_008900968.1

30. Phosphomannomutase, EC 5.4.2.8
   D-Mannose 1-phosphate <=> D-Mannose 6-phosphate  (cytosol)
   Genes: WP_008902541.1

31. Ribose 5-phosphate phosphatase
   H2O + Alpha-D-Ribose 5-phosphate => Phosphate + D-Ribose  (periplasm)

32. Ribokinase, EC 2.7.1.15
   ATP + D-Ribose => ADP + H+ + Alpha-D-Ribose 5-phosphate  (cytosol)
   Genes: WP_008902667.1